Generic genome-scale metabolic model of Homo sapiens (QuantitativeBiology/ai-hackathon-humangem): Transport reactions (part 15 of 22)
Organism: Homo sapiens
4018 reactions and 538 genes.

2425. transport of O2- (cytosol to mitochondria)
   O2- [cytosol] ⇌ O2- [mitochondria]

2426. transport of O2- (cytosol to nucleus)
   O2- [cytosol] ⇌ O2- [nucleus]

2427. transport of O2- (cytosol to peroxisome)
   O2- [cytosol] ⇌ O2- [peroxisome]

2428. transport of 2,6-dimethylheptanoyl-carnitine (cytosol to extracellular)
   2,6-dimethylheptanoyl-carnitine [cytosol] ⇌ 2,6-dimethylheptanoyl-carnitine [extracellular]

2429. transport of creatine-phosphate (cytosol to mitochondria)
   creatine-phosphate [mitochondria] → creatine-phosphate [cytosol]

2430. Transport of Creatine Phosphate, Extracellular (Assumed Diffusion)
   creatine-phosphate [cytosol] ⇌ creatine-phosphate [extracellular]

2431. transport of dAMP (cytosol to lysosome)
   dAMP [cytosol] ⇌ dAMP [lysosome]

2432. transport of lactaldehyde (cytosol to mitochondria)
   lactaldehyde [cytosol] ⇌ lactaldehyde [mitochondria]

2433. transport of (R)-S-lactoylglutathione (cytosol to mitochondria)
   (R)-S-lactoylglutathione [cytosol] ⇌ (R)-S-lactoylglutathione [mitochondria]

2434. transport of 1-alkyl-2-lysoglycerol-3-phosphocholine (cytosol to extracellular)
   1-alkyl-2-lysoglycerol-3-phosphocholine [cytosol] ⇌ 1-alkyl-2-lysoglycerol-3-phosphocholine [extracellular]

2435. transport of tyramine-O-sulfate (cytosol to extracellular)
   tyramine-O-sulfate [cytosol] → tyramine-O-sulfate [extracellular]

2436. transport of indole-3-acetaldehyde (cytosol to mitochondria)
   indole-3-acetaldehyde [cytosol] ⇌ indole-3-acetaldehyde [mitochondria]

2437. transport of maltodecaose (cytosol to extracellular)
   maltodecaose [cytosol] ⇌ maltodecaose [extracellular]

2438. transport of maltose (cytosol to extracellular)
   maltose [cytosol] ⇌ maltose [extracellular]

2439. transport of maltose (cytosol to lysosome)
   maltose [cytosol] ⇌ maltose [lysosome]

2440. transport of maltotriose (cytosol to lysosome)
   maltotriose [cytosol] ⇌ maltotriose [lysosome]

2441. transport of androsterone (cytosol to extracellular)
   androsterone [cytosol] ⇌ androsterone [extracellular]

2442. transport of androsterone (cytosol to endoplasmic reticulum)
   androsterone [cytosol] ⇌ androsterone [endoplasmic reticulum]

2443. transport of limonene (cytosol to extracellular)
   limonene [cytosol] ⇌ limonene [extracellular]

2444. transport of (-)-trans-carveol (cytosol to extracellular)
   (-)-trans-carveol [cytosol] ⇌ (-)-trans-carveol [extracellular]

2445. transport of perillyl alcohol (cytosol to extracellular)
   perillyl alcohol [cytosol] ⇌ perillyl alcohol [extracellular]

2446. transport of (+)-alpha-pinene (cytosol to extracellular)
   (+)-alpha-pinene [cytosol] ⇌ (+)-alpha-pinene [extracellular]

2447. transport of alpha-pinene-oxide (cytosol to extracellular)
   alpha-pinene-oxide [cytosol] ⇌ alpha-pinene-oxide [extracellular]

2448. transport of aquacob(III)alamin (cytosol to extracellular)
   aquacob(III)alamin [extracellular] → aquacob(III)alamin [cytosol]

2449. transport of cob(II)alamin (cytosol to mitochondria)
   cob(II)alamin [cytosol] → cob(II)alamin [mitochondria]
   Genes: MMAA

2450. transport of N-acetyl-L-aspartate (cytosol to mitochondria)
   N-acetyl-L-aspartate [mitochondria] → N-acetyl-L-aspartate [cytosol]

2451. Transport of N-Acetyl-L-Aspartate
   3 Na+ [cytosol] + N-acetyl-L-aspartate [cytosol] ⇌ 3 Na+ [extracellular] + N-acetyl-L-aspartate [extracellular]
   Evidence: PMID 15836629

2452. transport of cytosine (cytosol to extracellular)
   cytosine [cytosol] ⇌ cytosine [extracellular]
   Genes: SLC29A2

2453. transport of se-adenosylselenomethionine (cytosol to nucleus)
   se-adenosylselenomethionine [cytosol] ⇌ se-adenosylselenomethionine [nucleus]

2454. transport of se-adenosyl-L-selenohomocysteine (cytosol to nucleus)
   se-adenosyl-L-selenohomocysteine [cytosol] ⇌ se-adenosyl-L-selenohomocysteine [nucleus]

2455. transport of carbamoyl-phosphate (cytosol to endoplasmic reticulum)
   carbamoyl-phosphate [cytosol] + Pi [cytosol] + PPi [cytosol] ⇌ carbamoyl-phosphate [endoplasmic reticulum] + Pi [endoplasmic reticulum] + PPi [endoplasmic reticulum]

2456. transport of calcitroic acid (cytosol to mitochondria)
   calcitroic acid [mitochondria] → calcitroic acid [cytosol]

2457. transport of calcitroic acid (cytosol to extracellular)
   calcitroic acid [cytosol] → calcitroic acid [extracellular]

2458. transport of CO2 (cytosol to Golgi apparatus)
   CO2 [cytosol] ⇌ CO2 [Golgi apparatus]

2459. transport of cortisol (cytosol to extracellular)
   cortisol [cytosol] ⇌ cortisol [extracellular]

2460. transport of corticosterone (cytosol to extracellular)
   corticosterone [cytosol] ⇌ corticosterone [extracellular]

2461. transport of corticosterone (cytosol to mitochondria)
   corticosterone [cytosol] ⇌ corticosterone [mitochondria]

2462. transport of corticosterone (cytosol to endoplasmic reticulum)
   corticosterone [cytosol] ⇌ corticosterone [endoplasmic reticulum]

2463. transport of 3-mercaptolactate-cysteine-disulfide (cytosol to extracellular)
   3-mercaptolactate-cysteine-disulfide [cytosol] → 3-mercaptolactate-cysteine-disulfide [extracellular]

2464. transport of beta-carotene (cytosol to extracellular)
   beta-carotene [cytosol] ⇌ beta-carotene [extracellular]

2465. transport of retinoyl-glucuronide (cytosol to endoplasmic reticulum)
   retinoyl-glucuronide [endoplasmic reticulum] → retinoyl-glucuronide [cytosol]

2466. transport of retinoyl-glucuronide (cytosol to extracellular)
   retinoyl-glucuronide [cytosol] → retinoyl-glucuronide [extracellular]

2467. transport of 13-cis-retinoate (cytosol to endoplasmic reticulum)
   13-cis-retinoate [cytosol] → 13-cis-retinoate [endoplasmic reticulum]

2468. transport of 13-cis-retinoyl-glucuronide (cytosol to endoplasmic reticulum)
   13-cis-retinoyl-glucuronide [endoplasmic reticulum] → 13-cis-retinoyl-glucuronide [cytosol]

2469. transport of 13-cis-retinoyl-glucuronide (cytosol to extracellular)
   13-cis-retinoyl-glucuronide [cytosol] → 13-cis-retinoyl-glucuronide [extracellular]

2470. transport of dopamine-3-O-sulfate (cytosol to extracellular)
   dopamine-3-O-sulfate [cytosol] → dopamine-3-O-sulfate [extracellular]

2471. transport of sarcosine (cytosol to mitochondria)
   sarcosine [cytosol] ⇌ sarcosine [mitochondria]

2472. transport of selenate (cytosol to extracellular)
   3 Na+ [extracellular] + selenate [extracellular] → 3 Na+ [cytosol] + selenate [cytosol]
   Genes: SLC13A1

2473. transport of methanol (cytosol to lysosome)
   methanol [cytosol] ⇌ methanol [lysosome]

2474. transport of ethanol (cytosol to peroxisome)
   ethanol [cytosol] ⇌ ethanol [peroxisome]

2475. transport of D-tagatose (cytosol to extracellular)
   D-tagatose [extracellular] → D-tagatose [cytosol]
   Evidence: PMID 33715524

2476. transport of galactose (cytosol to lysosome)
   galactose [lysosome] → galactose [cytosol]

2477. transport of galactose (cytosol to extracellular)
   galactose [cytosol] ⇌ galactose [extracellular]
   Genes: SLC2A3 or SLC2A1 or SLC2A2 or SLC2A10
   Evidence: PMID 11780753, 11882499, 12750891, 16669350, 1701966, 3399500

2478. transport of galactose (cytosol to extracellular)
   galactose [extracellular] + Na+ [extracellular] → galactose [cytosol] + Na+ [cytosol]

2479. D-Galactose Transport via Proton Symport, EC 2.4.1.92
   galactose [extracellular] + 2 H+ [extracellular] ⇌ galactose [cytosol] + 2 H+ [cytosol]
   Evidence: PMID 11024018, 11034615, 12748858, 2490366, 8063771

2480. transport of galactose (cytosol to extracellular)
   galactose [extracellular] + 2 Na+ [extracellular] → galactose [cytosol] + 2 Na+ [cytosol]
   Genes: SLC5A1

2481. transport of GSH (cytosol to mitochondria)
   GSH [cytosol] → GSH [mitochondria]
   Genes: SLC25A39 or SLC25A40
   Evidence: PMID 25637873, 34707288, 35513392

2482. transport of hydroxypyruvate (cytosol to mitochondria)
   hydroxypyruvate [cytosol] ⇌ hydroxypyruvate [mitochondria]

2483. transport of imidazole-4-acetaldehyde (cytosol to mitochondria)
   imidazole-4-acetaldehyde [cytosol] ⇌ imidazole-4-acetaldehyde [mitochondria]

2484. transport of nicotinamide D-ribonucleotide (cytosol to nucleus)
   nicotinamide D-ribonucleotide [cytosol] ⇌ nicotinamide D-ribonucleotide [nucleus]

2485. transport of PAP (cytosol to Golgi apparatus)
   PAP [Golgi apparatus] → PAP [cytosol]

2486. transport of phenylacetylglutamine (cytosol to extracellular)
   phenylacetylglutamine [cytosol] ⇌ phenylacetylglutamine [extracellular]

2487. transport of PI pool (cytosol to nucleus)
   PI pool [cytosol] ⇌ PI pool [nucleus]
   Evidence: PMID 29937227, 32530796
   Note: Lipid with no transporter: the outer nuclear membrane is continuous with the ER and joins the inner nuclear membrane at the nuclear pores, so the lipid reaches the nuclear envelope and inner nuclear membrane by lateral diffusion in this continuous membrane (PMID:29937227, PMID:32530796).

2488. transport of Pi (cytosol to Golgi apparatus)
   Pi [Golgi apparatus] → Pi [cytosol]

2489. transport of phosphatidylinositol-4,5-bisphosphate (cytosol to nucleus)
   phosphatidylinositol-4,5-bisphosphate [cytosol] ⇌ phosphatidylinositol-4,5-bisphosphate [nucleus]
   Evidence: PMID 29937227, 32530796
   Note: Lipid with no transporter: the outer nuclear membrane is continuous with the ER and joins the inner nuclear membrane at the nuclear pores, so the lipid reaches the nuclear envelope and inner nuclear membrane by lateral diffusion in this continuous membrane (PMID:29937227, PMID:32530796).

2490. transport of 1-phosphatidyl-1D-myo-inositol-4-phosphate (cytosol to nucleus)
   1-phosphatidyl-1D-myo-inositol-4-phosphate [cytosol] ⇌ 1-phosphatidyl-1D-myo-inositol-4-phosphate [nucleus]
   Evidence: PMID 29937227, 32530796
   Note: Lipid with no transporter: the outer nuclear membrane is continuous with the ER and joins the inner nuclear membrane at the nuclear pores, so the lipid reaches the nuclear envelope and inner nuclear membrane by lateral diffusion in this continuous membrane (PMID:29937227, PMID:32530796).

2491. transport of 1D-myo-inositol-1,3,4,5,6-pentakisphosphate (cytosol to nucleus)
   1D-myo-inositol-1,3,4,5,6-pentakisphosphate [cytosol] ⇌ 1D-myo-inositol-1,3,4,5,6-pentakisphosphate [nucleus]

2492. transport of 1D-myo-inositol-1,3,4,6-tetrakisphosphate (cytosol to nucleus)
   1D-myo-inositol-1,3,4,6-tetrakisphosphate [cytosol] ⇌ 1D-myo-inositol-1,3,4,6-tetrakisphosphate [nucleus]

2493. transport of 1D-myo-inositol-1,4-bisphosphate (cytosol to nucleus)
   1D-myo-inositol-1,4-bisphosphate [cytosol] ⇌ 1D-myo-inositol-1,4-bisphosphate [nucleus]

2494. transport of myo-inositol-hexakisphosphate (cytosol to nucleus)
   myo-inositol-hexakisphosphate [cytosol] ⇌ myo-inositol-hexakisphosphate [nucleus]

2495. transport of 1D-myo-inositol-bisdiphosphate... (cytosol to nucleus)
   1D-myo-inositol-bisdiphosphate-tetrakisphosphate [cytosol] ⇌ 1D-myo-inositol-bisdiphosphate-tetrakisphosphate [nucleus]

2496. transport of triphosphate (cytosol to nucleus)
   triphosphate [cytosol] ⇌ triphosphate [nucleus]

2497. transport of dehydroascorbic acid (cytosol to extracellular)
   dehydroascorbic acid [cytosol] ⇌ dehydroascorbic acid [extracellular]
   Genes: SLC2A3 or SLC2A1 or SLC2A4

2498. transport of thiocyanate (cytosol to mitochondria)
   thiocyanate [mitochondria] → thiocyanate [cytosol]

2499. transport of thiocyanate (cytosol to extracellular)
   thiocyanate [cytosol] ⇌ thiocyanate [extracellular]

2500. transport of 3,5,3-triiodothyronine-4-sulfate (cytosol to extracellular)
   3,5,3-triiodothyronine-4-sulfate [cytosol] → 3,5,3-triiodothyronine-4-sulfate [extracellular]

2501. transport of testosterone glucuronide (cytosol to extracellular)
   ATP [cytosol] + H2O [cytosol] + testosterone glucuronide [cytosol] → ADP [cytosol] + H+ [cytosol] + Pi [cytosol] + testosterone glucuronide [extracellular]
   Genes: ABCC1

2502. transport of testosterone glucuronide (cytosol to endoplasmic reticulum)
   testosterone glucuronide [cytosol] ⇌ testosterone glucuronide [endoplasmic reticulum]

2503. transport of testosterone (cytosol to extracellular)
   testosterone [cytosol] ⇌ testosterone [extracellular]

2504. transport of thiosulfate (cytosol to extracellular)
   3 Na+ [extracellular] + thiosulfate [extracellular] → 3 Na+ [cytosol] + thiosulfate [cytosol]
   Genes: SLC13A1

2505. transport of thromboxane A2 (cytosol to extracellular)
   thromboxane A2 [cytosol] ⇌ thromboxane A2 [extracellular]

2506. transport of thromboxane A2 (cytosol to endoplasmic reticulum)
   thromboxane A2 [cytosol] ⇌ thromboxane A2 [endoplasmic reticulum]

2507. transport of UDP-galactose (cytosol to Golgi apparatus)
   UDP-galactose [cytosol] → UDP-galactose [Golgi apparatus]

2508. transport of UDP (cytosol to lysosome)
   UDP [cytosol] ⇌ UDP [lysosome]

2509. transport of urate (cytosol to peroxisome)
   urate [peroxisome] → urate [cytosol]
   Genes: PXMP2
   Evidence: PMID 19352492
   Note: PXMP2 forms a non-selective pore in the peroxisomal membrane; Pxmp2-/- mice keep part of this permeability (PMID:19352492)

2510. transport of 12-hydroxydodecanoic acid (cytosol to extracellular)
   12-hydroxydodecanoic acid [cytosol] ⇌ 12-hydroxydodecanoic acid [extracellular]

2511. transport of 14-hydroxytetradecanoic acid (cytosol to extracellular)
   14-hydroxytetradecanoic acid [cytosol] ⇌ 14-hydroxytetradecanoic acid [extracellular]

2512. transport of 16-hydroxyhexadecanoic acid (cytosol to extracellular)
   16-hydroxyhexadecanoic acid [cytosol] ⇌ 16-hydroxyhexadecanoic acid [extracellular]

2513. transport of 19-hydroxytestosterone (cytosol to extracellular)
   19-hydroxytestosterone [cytosol] ⇌ 19-hydroxytestosterone [extracellular]

2514. transport of aflatoxin B1-exo-8,9-epoxide (cytosol to extracellular)
   aflatoxin B1-exo-8,9-epoxide [cytosol] ⇌ aflatoxin B1-exo-8,9-epoxide [extracellular]

2515. transport of estradiol-17beta (cytosol to extracellular)
   estradiol-17beta [cytosol] ⇌ estradiol-17beta [extracellular]

2516. transport of IV3NeuAc,III3Fuc-nLc4Cer (cytosol to extracellular)
   IV3NeuAc,III3Fuc-nLc4Cer [cytosol] ⇌ IV3NeuAc,III3Fuc-nLc4Cer [extracellular]

2517. transport of IV3NeuAc,III3Fuc-nLc4Cer (cytosol to Golgi apparatus)
   IV3NeuAc,III3Fuc-nLc4Cer [cytosol] ⇌ IV3NeuAc,III3Fuc-nLc4Cer [Golgi apparatus]

2518. transport of 6-deoxy-L-galactose (cytosol to lysosome)
   6-deoxy-L-galactose [lysosome] → 6-deoxy-L-galactose [cytosol]

2519. transport of globoside (cytosol to extracellular)
   globoside [cytosol] ⇌ globoside [extracellular]

2520. transport of GD1beta (cytosol to Golgi apparatus)
   GD1beta [cytosol] ⇌ GD1beta [Golgi apparatus]

2521. transport of GD1beta (cytosol to extracellular)
   GD1beta [cytosol] ⇌ GD1beta [extracellular]

2522. transport of GD1c (cytosol to Golgi apparatus)
   GD1c [cytosol] ⇌ GD1c [Golgi apparatus]

2523. transport of GD1c (cytosol to extracellular)
   GD1c [cytosol] ⇌ GD1c [extracellular]

2524. transport of glucose (cytosol to lysosome)
   glucose [lysosome] → glucose [cytosol]

2525. Transport of D-Glucose via Proton Symport, EC 3.2.1.50
   glucose [extracellular] + 2 H+ [extracellular] ⇌ glucose [cytosol] + 2 H+ [cytosol]
   Genes: SLC5A1
   Evidence: PMID 11024018, 11034615, 12748858, 2490366, 8063771

2526. transport of glucose (cytosol to endoplasmic reticulum)
   glucose [cytosol] ⇌ glucose [endoplasmic reticulum]
   Genes: SLC2A1
   Evidence: PMID 11780753, 11780754, 11882499, 16314530, 16669350, 9770484

2527. Glucose Transport via Membrane Vesicle, EC 3.2.1.31
   glucose [endoplasmic reticulum] → glucose [extracellular]
   Evidence: PMID 11882499

2528. transport of glucose (cytosol to extracellular)
   glucose [cytosol] ⇌ glucose [extracellular]
   Genes: SLC2A3 or SLC2A9 or SLC2A1 or SLC2A11 or SLC2A8 or SLC2A5 or SLC2A12 or SLC2A6 or SLC2A2 or SLC2A14 or SLC2A4 or SLC2A7 or SLC2A10
   Evidence: PMID 11780753, 11780754, 11882499, 16314530, 16669350, 9770484

2529. transport of glucose (cytosol to extracellular)
   glucose [extracellular] + Na+ [extracellular] → glucose [cytosol] + Na+ [cytosol]
   Genes: SLC5A9 or SLC5A2 or SLC5A10 or SLC5A11
   Evidence: PMID 12748858

2530. transport of glucose (cytosol to Golgi apparatus)
   glucose [cytosol] ⇌ glucose [Golgi apparatus]
   Genes: SLC2A1

2531. transport of glucose (cytosol to extracellular)
   glucose [extracellular] + 2 Na+ [extracellular] → glucose [cytosol] + 2 Na+ [cytosol]
   Genes: SLC5A1

2532. transport of betaine (cytosol to extracellular)
   betaine [extracellular] + 2 Na+ [extracellular] → betaine [cytosol] + 2 Na+ [cytosol]
   Genes: SLC6A12

2533. H+/K+-exchanging ATPase, EC 7.2.2.19
   ATP [cytosol] + H2O [cytosol] + K+ [extracellular] → ADP [cytosol] + H+ [extracellular] + K+ [cytosol] + Pi [cytosol]
   Genes: (ATP4A and ATP4B) or (ATP12A and ATP4B)
   Evidence: PMID 11341842, 2160952

2534. transport of glycerate (cytosol to extracellular)
   glycerate [cytosol] → glycerate [extracellular]

2535. transport of GP1calpha (cytosol to Golgi apparatus)
   GP1calpha [cytosol] ⇌ GP1calpha [Golgi apparatus]

2536. transport of GP1calpha (cytosol to extracellular)
   GP1calpha [cytosol] ⇌ GP1calpha [extracellular]

2537. transport of GP1c (cytosol to Golgi apparatus)
   GP1c [cytosol] ⇌ GP1c [Golgi apparatus]

2538. transport of GP1c (cytosol to extracellular)
   GP1c [cytosol] ⇌ GP1c [extracellular]

2539. transport of GQ1balpha (cytosol to extracellular)
   GQ1balpha [cytosol] ⇌ GQ1balpha [extracellular]

2540. transport of GQ1balpha (cytosol to Golgi apparatus)
   GQ1balpha [cytosol] ⇌ GQ1balpha [Golgi apparatus]

2541. transport of GQ1b (cytosol to extracellular)
   GQ1b [cytosol] ⇌ GQ1b [extracellular]

2542. transport of GQ1b (cytosol to Golgi apparatus)
   GQ1b [cytosol] ⇌ GQ1b [Golgi apparatus]

2543. transport of GT1a (cytosol to extracellular)
   GT1a [cytosol] ⇌ GT1a [extracellular]

2544. transport of GT1a (cytosol to Golgi apparatus)
   GT1a [cytosol] ⇌ GT1a [Golgi apparatus]

2545. transport of 4-hydroxy-17beta-estradiol (cytosol to extracellular)
   4-hydroxy-17beta-estradiol [cytosol] ⇌ 4-hydroxy-17beta-estradiol [extracellular]

2546. transport of 4-hydroxy-17beta-estradiol (cytosol to endoplasmic reticulum)
   4-hydroxy-17beta-estradiol [cytosol] ⇌ 4-hydroxy-17beta-estradiol [endoplasmic reticulum]

2547. transport of 4-hydroxyphenylacetate (cytosol to extracellular)
   4-hydroxyphenylacetate [cytosol] ⇌ 4-hydroxyphenylacetate [extracellular]

2548. transport of L-iduronic acid (cytosol to lysosome)
   H+ [cytosol] + L-iduronic acid [cytosol] ⇌ H+ [lysosome] + L-iduronic acid [lysosome]
   Genes: SLC17A5

2549. transport of lactose (cytosol to Golgi apparatus)
   lactose [Golgi apparatus] → lactose [cytosol]

2550. transport of lactose (cytosol to lysosome)
   lactose [cytosol] ⇌ lactose [lysosome]

2551. transport of mannose (cytosol to endoplasmic reticulum)
   mannose [endoplasmic reticulum] → mannose [cytosol]

2552. transport of mannose (cytosol to Golgi apparatus)
   mannose [Golgi apparatus] → mannose [cytosol]

2553. transport of methanol (cytosol to endoplasmic reticulum)
   methanol [cytosol] ⇌ methanol [endoplasmic reticulum]

2554. transport of Na+ and NH3 (cytosol to extracellular)
   Na+ [extracellular] + NH3 [cytosol] → Na+ [cytosol] + NH3 [extracellular]

2555. transport of NH3 (cytosol to peroxisome)
   NH3 [cytosol] ⇌ NH3 [peroxisome]

2556. transport of (1R,2S)-naphthalene 1,2-oxide (cytosol to extracellular)
   (1R,2S)-naphthalene 1,2-oxide [cytosol] ⇌ (1R,2S)-naphthalene 1,2-oxide [extracellular]

2557. transport of progesterone (cytosol to extracellular)
   progesterone [cytosol] ⇌ progesterone [extracellular]

2558. Acid Phosphatase (FMN), Extracellular
   FMN + H2O → Pi + riboflavin  (extracellular)
   Genes: ALPI

2559. transport of riboflavin (cytosol to extracellular)
   riboflavin [cytosol] ⇌ riboflavin [extracellular]

2560. transport of riboflavin (cytosol to extracellular)
   ATP [cytosol] + H2O [cytosol] + riboflavin [extracellular] → ADP [cytosol] + H+ [cytosol] + Pi [cytosol] + riboflavin [cytosol]
   Genes: SLC52A3

2561. Secretion of Riboflavin
   ATP [cytosol] + H2O [cytosol] + riboflavin [cytosol] → ADP [cytosol] + H+ [cytosol] + Pi [cytosol] + riboflavin [extracellular]
   Genes: SLC52A1 or SLC52A2
   Evidence: PMID 21854757, 20463145, 8504119
   Note: https://doi.org/10.1258/000456306775141713 chapter 12, page 291-292

2562. K Transport
   H+ [cytosol] + K+ [extracellular] ⇌ H+ [extracellular] + K+ [cytosol]

2563. Transport of NAD into Mitochondria
   NAD+ [cytosol] ⇌ NAD+ [mitochondria]

2564. (R)-Pantetheine Amidohydrolase
   H2O + pantetheine → cysteamine + pantothenate  (extracellular)

2565. Cysteamine:Oxygen Oxidoreductase, Extracellular
   cysteamine + O2 → H+ + hypotaurine  (extracellular)

2566. transport of pantothenate (cytosol to extracellular)
   Na+ [extracellular] + pantothenate [extracellular] → Na+ [cytosol] + pantothenate [cytosol]
   Genes: SLC5A6
   Evidence: PMID 10334869, 12603856, 17024033, 9516450

2567. Transport of (R)-Pantothenate
   pantothenate [extracellular] ⇌ pantothenate [cytosol]
   Evidence: PMID 21749321

2568. Pantothenate Transport via Sodium Symport
   2 Na+ [extracellular] + pantothenate [extracellular] → 2 Na+ [cytosol] + pantothenate [cytosol]
   Genes: SLC5A6
   Evidence: PMID 10329687, 10334869, 12646417, 15561972, 9516450

2569. Diphopshate Transporter, Mitochondrial
   PPi [cytosol] ⇌ PPi [mitochondria]
   Note: added during gap-filling.

2570. Transport of Ubiquinol into Lymph
   ubiquinol [cytosol] ⇌ ubiquinol [extracellular]
   Evidence: PMID 17482886

2571. Secretion of Sulfocysteine into Extracellular Space
   S-Sulfo-L-Cysteine [cytosol] ⇌ S-Sulfo-L-Cysteine [extracellular]
   Evidence: PMID 2621485

2572. Transport of Ubiquinol into Cytosol
   ubiquinol [mitochondria] ⇌ ubiquinol [cytosol]

2573. Transport of Ubiquinone into Mitochondria
   ubiquinone [cytosol] ⇌ ubiquinone [mitochondria]

2574. Transport of 3- (4-Hydroxyphenyl)Pyruvate
   4-hydroxyphenylpyruvate [extracellular] ⇌ 4-hydroxyphenylpyruvate [cytosol]

2575. transport of 4-hydroxyphenylpyruvate (cytosol to mitochondria)
   4-hydroxyphenylpyruvate [cytosol] + H+ [cytosol] ⇌ 4-hydroxyphenylpyruvate [mitochondria] + H+ [mitochondria]

2576. Transport of 3-Methyl-2-Oxobutanoate
   3-methyl-2-oxobutyrate [extracellular] ⇌ 3-methyl-2-oxobutyrate [cytosol]

2577. 3-Methyl-2-Oxobutanoate Mitochondrial Transport via Proton Symport
   3-methyl-2-oxobutyrate [cytosol] + H+ [cytosol] → 3-methyl-2-oxobutyrate [mitochondria] + H+ [mitochondria]
   Evidence: PMID 8428987

2578. transport of 3-methyl-2-oxobutyrate (cytosol to mitochondria)
   3-methyl-2-oxobutyrate [cytosol] ⇌ 3-methyl-2-oxobutyrate [mitochondria]

2579. Transport of 3-Methyl-2-Oxopentanoate
   2-oxo-3-methylvalerate [extracellular] ⇌ 2-oxo-3-methylvalerate [cytosol]

2580. transport of 2-oxo-3-methylvalerate (cytosol to mitochondria)
   2-oxo-3-methylvalerate [cytosol] + H+ [cytosol] → 2-oxo-3-methylvalerate [mitochondria] + H+ [mitochondria]

2581. Transport of 4-Methyl-2-Oxopentanoate
   4-methyl-2-oxopentanoate [extracellular] ⇌ 4-methyl-2-oxopentanoate [cytosol]

2582. transport of 4-methyl-2-oxopentanoate (cytosol to mitochondria)
   4-methyl-2-oxopentanoate [cytosol] + H+ [cytosol] → 4-methyl-2-oxopentanoate [mitochondria] + H+ [mitochondria]

2583. Transport of 5-S-Methyl-5-Thioadenosine
   5-methylthioadenosine [extracellular] ⇌ 5-methylthioadenosine [cytosol]

2584. Transport of 5-Oxoprolinate
   5-oxoproline [extracellular] + 2 Na+ [extracellular] ⇌ 5-oxoproline [cytosol] + 2 Na+ [cytosol]

2585. Transport of S-Adenosyl-L-Homocysteine
   SAH [extracellular] ⇌ SAH [cytosol]

2586. Transport of 5-Amino-1- (5-Phospho-D-Ribosyl)Imidazole-4-Carboxamide, EC 1.1.1.44
   AICAR [extracellular] ⇌ AICAR [cytosol]

2587. Transport of Anthranilate
   anthranilate [extracellular] ⇌ anthranilate [cytosol]

2588. Transport of N-Carbamoyl-L-Aspartate
   N-carbamoyl-L-aspartate [extracellular] ⇌ N-carbamoyl-L-aspartate [cytosol]

2589. transport of GSH (cytosol to peroxisome)
   GSH [cytosol] → GSH [peroxisome]

2590. transport of SAM (cytosol to mitochondria)
   SAM [cytosol] → SAM [mitochondria]
   Genes: SLC25A26
   Evidence: PMID 14674884

2591. transport of NADPH (cytosol to lysosome)
   NADPH [cytosol] → NADPH [lysosome]

2592. transport of NADPH (cytosol to nucleus)
   NADPH [cytosol] ⇌ NADPH [nucleus]

2593. transport of ADP (cytosol to lysosome)
   ADP [cytosol] → ADP [lysosome]

2594. transport of FAD (cytosol to mitochondria)
   FAD [cytosol] → FAD [mitochondria]
   Genes: SLC25A32
   Evidence: PMID 32166001

2595. Transport of Glyceraldehyde
   glyceraldehyde [extracellular] + Na+ [extracellular] ⇌ glyceraldehyde [cytosol] + Na+ [cytosol]

2596. transport of XTP (cytosol to extracellular)
   XTP [cytosol] ⇌ XTP [extracellular]

2597. transport of itaconate (cytosol to mitochondria)
   itaconate [cytosol] ⇌ itaconate [mitochondria]

2598. transport of itaconate (cytosol to extracellular)
   itaconate [cytosol] ⇌ itaconate [extracellular]

2599. transport of estriol (cytosol to extracellular)
   estriol [cytosol] ⇌ estriol [extracellular]

2600. transport of D-arginine (cytosol to peroxisome)
   D-arginine [cytosol] ⇌ D-arginine [peroxisome]
   Genes: PXMP2
   Evidence: PMID 19352492
   Note: PXMP2 forms a non-selective pore in the peroxisomal membrane; Pxmp2-/- mice keep part of this permeability (PMID:19352492)

2601. transport of D-arginine (cytosol to extracellular)
   D-arginine [cytosol] ⇌ D-arginine [extracellular]

2602. transport of ADP-glucose (cytosol to extracellular)
   ADP-glucose [cytosol] ⇌ ADP-glucose [extracellular]

2603. transport of ADP-mannose (cytosol to extracellular)
   ADP-mannose [cytosol] ⇌ ADP-mannose [extracellular]

2604. transport of D-ribulose (cytosol to extracellular)
   D-ribulose [cytosol] ⇌ D-ribulose [extracellular]

2605. transport of glucose-1,6-bisphosphate (cytosol to extracellular)
   glucose-1,6-bisphosphate [cytosol] ⇌ glucose-1,6-bisphosphate [extracellular]

2606. transport of hyodeoxycholate (cytosol to extracellular)
   hyodeoxycholate [cytosol] ⇌ hyodeoxycholate [extracellular]

2607. transport of glycodeoxycholate (cytosol to extracellular)
   glycodeoxycholate [cytosol] ⇌ glycodeoxycholate [extracellular]

2608. transport of agmatine (cytosol to extracellular)
   agmatine [cytosol] ⇌ agmatine [extracellular]
   Genes: SLC22A2

2609. transport of agmatine (cytosol to mitochondria)
   agmatine [cytosol] ⇌ agmatine [mitochondria]

2610. transport of Fe3+ (cytosol to extracellular)
   Fe3+ [extracellular] → Fe3+ [cytosol]
   Genes: HEPH or SLC40A1

2611. transport of quinidine (cytosol to extracellular)
   H+ [cytosol] + quinidine [extracellular] → H+ [extracellular] + quinidine [cytosol]
   Genes: SLC67A1

2612. transport of Mg2+ (cytosol to extracellular)
   Mg2+ [extracellular] → Mg2+ [cytosol]
   Genes: SLC41A1 or SLC41A2

2613. transport of Cu2+ (cytosol to extracellular)
   Cu2+ [extracellular] → Cu2+ [cytosol]
   Genes: SLC31A1

2614. transport of lipoic acid (cytosol to extracellular)
   lipoic acid [extracellular] + 2 Na+ [extracellular] → lipoic acid [cytosol] + 2 Na+ [cytosol]
   Genes: SLC5A6
   Evidence: PMID 9516450, 10329687, 15561972

2615. transport of 1,2-diacylglycerol-LD-PE pool (cytosol to endoplasmic reticulum)
   1,2-diacylglycerol-LD-PE pool [endoplasmic reticulum] → 1,2-diacylglycerol-LD-PE pool [cytosol]

2616. transport of LacCer pool (cytosol to endoplasmic reticulum)
   LacCer pool [endoplasmic reticulum] ⇌ LacCer pool [cytosol]

2617. transport of LacCer pool (cytosol to Golgi apparatus)
   LacCer pool [cytosol] ⇌ LacCer pool [Golgi apparatus]

2618. transport of LacCer pool (cytosol to lysosome)
   LacCer pool [cytosol] ⇌ LacCer pool [lysosome]

2619. transport of LacCer pool (cytosol to extracellular)
   LacCer pool [cytosol] ⇌ LacCer pool [extracellular]

2620. Lactosylceramide Endocytosis
   LacCer pool [extracellular] → LacCer pool [Golgi apparatus]

2621. Lactosylceramide Endocytosis
   LacCer pool [extracellular] → LacCer pool [lysosome]

2622. transport of GSSG (cytosol to endoplasmic reticulum)
   GSSG [endoplasmic reticulum] ⇌ GSSG [cytosol]

2623. Oxidized Glutathione Irreversible Active Transport (Rbc)
   ATP [cytosol] + GSSG [cytosol] + H2O [cytosol] → ADP [cytosol] + GSSG [extracellular] + H+ [cytosol] + Pi [cytosol]
   Evidence: PMID 21749716

2624. transport of gpi_sig (cytosol to endoplasmic reticulum)
   gpi_sig [endoplasmic reticulum] ⇌ gpi_sig [cytosol]

2625. transport of gpi_sig (cytosol to extracellular)
   gpi_sig [cytosol] ⇌ gpi_sig [extracellular]

2626. transport of m3gacpail_prot heparan sulfate (cytosol to endoplasmic reticulum)
   m3gacpail_prot heparan sulfate [endoplasmic reticulum] ⇌ m3gacpail_prot heparan sulfate [cytosol]

2627. transport of m3gacpail_prot heparan sulfate (cytosol to extracellular)
   m3gacpail_prot heparan sulfate [cytosol] ⇌ m3gacpail_prot heparan sulfate [extracellular]

2628. transport of mem2emgacpail_prot heparan sulfate (cytosol to endoplasmic reticulum)
   mem2emgacpail_prot heparan sulfate [endoplasmic reticulum] ⇌ mem2emgacpail_prot heparan sulfate [cytosol]

2629. transport of mem2emgacpail_prot heparan sulfate (cytosol to extracellular)
   mem2emgacpail_prot heparan sulfate [cytosol] ⇌ mem2emgacpail_prot heparan sulfate [extracellular]

2630. transport of dem2emgacpail_prot heparan sulfate (cytosol to endoplasmic reticulum)
   dem2emgacpail_prot heparan sulfate [endoplasmic reticulum] ⇌ dem2emgacpail_prot heparan sulfate [cytosol]

2631. transport of dem2emgacpail_prot heparan sulfate (cytosol to extracellular)
   dem2emgacpail_prot heparan sulfate [cytosol] ⇌ dem2emgacpail_prot heparan sulfate [extracellular]

2632. transport of dgpi_prot heparan sulfate (cytosol to endoplasmic reticulum)
   dgpi_prot heparan sulfate [endoplasmic reticulum] ⇌ dgpi_prot heparan sulfate [cytosol]

2633. transport of dgpi_prot heparan sulfate (cytosol to extracellular)
   dgpi_prot heparan sulfate [cytosol] ⇌ dgpi_prot heparan sulfate [extracellular]

2634. transport of ethanolamine-phosphate (cytosol to endoplasmic reticulum)
   ethanolamine-phosphate [endoplasmic reticulum] ⇌ ethanolamine-phosphate [cytosol]

2635. Transport of Ethanolamine Phosphate
   ethanolamine-phosphate [extracellular] ⇌ ethanolamine-phosphate [cytosol]

2636. transport of L-iduronic acid (cytosol to extracellular)
   L-iduronic acid [cytosol] → L-iduronic acid [extracellular]

2637. transport of 4-aminobutanal (cytosol to extracellular)
   4-aminobutanal [cytosol] ⇌ 4-aminobutanal [extracellular]

2638. transport of alloxan (cytosol to extracellular)
   alloxan [cytosol] ⇌ alloxan [extracellular]

2639. transport of sphingosine (cytosol to extracellular)
   sphingosine [cytosol] ⇌ sphingosine [extracellular]

2640. transport of ADP-ribose-2-phosphate (cytosol to extracellular)
   ADP-ribose-2-phosphate [cytosol] ⇌ ADP-ribose-2-phosphate [extracellular]

2641. transport of G00040 (cytosol to extracellular)
   G00040 [cytosol] ⇌ G00040 [extracellular]

2642. transport of G00079 (cytosol to extracellular)
   G00079 [cytosol] ⇌ G00079 [extracellular]

2643. transport of G00082 (cytosol to extracellular)
   G00082 [cytosol] ⇌ G00082 [extracellular]

2644. transport of G00083 (cytosol to extracellular)
   G00083 [cytosol] ⇌ G00083 [extracellular]

2645. transport of V3(NeuAc)2-Gb5Cer (cytosol to extracellular)
   V3(NeuAc)2-Gb5Cer [cytosol] ⇌ V3(NeuAc)2-Gb5Cer [extracellular]

2646. transport of G00086 (cytosol to extracellular)
   G00086 [cytosol] ⇌ G00086 [extracellular]

2647. transport of homovanillate (cytosol to extracellular)
   homovanillate [cytosol] → homovanillate [extracellular]

2648. transport of 4-hydroxyretinoic acid (cytosol to extracellular)
   4-hydroxy-all-trans-retinoate [cytosol] ⇌ 4-hydroxy-all-trans-retinoate [extracellular]

2649. transport of 3-deoxy-D-glycero-D-galacto-2... (cytosol to extracellular)
   3-deoxy-D-glycero-D-galacto-2-nonulosonic acid [cytosol] ⇌ 3-deoxy-D-glycero-D-galacto-2-nonulosonic acid [extracellular]

2650. transport of eumelanin (cytosol to extracellular)
   eumelanin [cytosol] ⇌ eumelanin [extracellular]

2651. transport of 1,2-diacylglycerol-LD-TAG pool (cytosol to Golgi apparatus)
   1,2-diacylglycerol-LD-TAG pool [Golgi apparatus] → 1,2-diacylglycerol-LD-TAG pool [cytosol]

2652. transport of AMP (cytosol to Golgi apparatus)
   AMP [Golgi apparatus] ⇌ AMP [cytosol]

2653. transport of phosphatidate-LD-PC pool (cytosol to Golgi apparatus)
   phosphatidate-LD-PC pool [Golgi apparatus] → phosphatidate-LD-PC pool [cytosol]

2654. phosphatidate-LD-PC pool transport(Cytosol to Mitochondria)
   phosphatidate-LD-PC pool [cytosol] ⇌ phosphatidate-LD-PC pool [mitochondria]

2655. transport of n5m2masn (cytosol to Golgi apparatus)
   n5m2masn [Golgi apparatus] ⇌ n5m2masn [cytosol]

2656. transport of n5m2masn (cytosol to extracellular)
   n5m2masn [cytosol] ⇌ n5m2masn [extracellular]

2657. transport of glcnac-alpha-1,4-core 2 (cytosol to Golgi apparatus)
   glcnac-alpha-1,4-core 2 [Golgi apparatus] ⇌ glcnac-alpha-1,4-core 2 [cytosol]

2658. transport of glcnac-alpha-1,4-core 2 (cytosol to extracellular)
   glcnac-alpha-1,4-core 2 [cytosol] ⇌ glcnac-alpha-1,4-core 2 [extracellular]

2659. transport of core 5 (cytosol to Golgi apparatus)
   core 5 [Golgi apparatus] ⇌ core 5 [cytosol]

2660. transport of core 5 (cytosol to extracellular)
   core 5 [cytosol] ⇌ core 5 [extracellular]

2661. transport of core 7 (cytosol to Golgi apparatus)
   core 7 [Golgi apparatus] ⇌ core 7 [cytosol]

2662. transport of core 7 (cytosol to extracellular)
   core 7 [cytosol] ⇌ core 7 [extracellular]

2663. transport of core 8 (cytosol to Golgi apparatus)
   core 8 [Golgi apparatus] ⇌ core 8 [cytosol]

2664. transport of core 8 (cytosol to extracellular)
   core 8 [cytosol] ⇌ core 8 [extracellular]

2665. transport of fatty acid pool (cytosol to lysosome)
   fatty acid pool [lysosome] → fatty acid pool [cytosol]

2666. transport of fatty acid pool (cytosol to extracellular)
   fatty acid pool [cytosol] → fatty acid pool [extracellular]

2667. fatty acid pool transport (Cytosol to Peroxisome)
   fatty acid pool [cytosol] ⇌ fatty acid pool [peroxisome]

2668. transport of tetrahydrobiopterin (cytosol to nucleus)
   tetrahydrobiopterin [nucleus] ⇌ tetrahydrobiopterin [cytosol]

2669. Transport of 5,6,7,8-Tetrahydrobiopterin
   tetrahydrobiopterin [cytosol] ⇌ tetrahydrobiopterin [extracellular]
   Evidence: PMID 24870542

2670. transport of glycolate (cytosol to mitochondria)
   glycolate [mitochondria] ⇌ glycolate [cytosol]

2671. transport of glycolate (cytosol to peroxisome)
   glycolate [cytosol] → glycolate [peroxisome]
   Genes: PXMP2
   Evidence: PMID 19352492
   Note: PXMP2 forms a non-selective pore in the peroxisomal membrane; Pxmp2-/- mice keep part of this permeability (PMID:19352492)

2672. Diffusion of Glycolate
   glycolate [cytosol] ⇌ glycolate [extracellular]

2673. transport of indoleacetate (cytosol to mitochondria)
   indoleacetate [mitochondria] ⇌ indoleacetate [cytosol]

2674. Transport of Indole-3-Acetate
   indoleacetate [cytosol] ⇌ indoleacetate [extracellular]

2675. transport of L-1-pyrroline-3-hydroxy-5-carboxylate (cytosol to mitochondria)
   L-1-pyrroline-3-hydroxy-5-carboxylate [mitochondria] ⇌ L-1-pyrroline-3-hydroxy-5-carboxylate [cytosol]

2676. transport of OAA (cytosol to peroxisome)
   OAA [peroxisome] ⇌ OAA [cytosol]
   Genes: PXMP2
   Evidence: PMID 19352492
   Note: PXMP2 forms a non-selective pore in the peroxisomal membrane; Pxmp2-/- mice keep part of this permeability (PMID:19352492)

2677. Transport of Oxaloacetate, Proton Symport
   H+ [cytosol] + OAA [cytosol] ⇌ H+ [extracellular] + OAA [extracellular]
   Evidence: PMID 10722937

2678. transport of deoxycholoyl-CoA (cytosol to endoplasmic reticulum)
   deoxycholoyl-CoA [endoplasmic reticulum] ⇌ deoxycholoyl-CoA [cytosol]

2679. transport of deoxycholoyl-CoA (cytosol to peroxisome)
   deoxycholoyl-CoA [cytosol] ⇌ deoxycholoyl-CoA [peroxisome]

2680. transport of dolichol (cytosol to extracellular)
   dolichol [cytosol] → dolichol [extracellular]

2681. Transport of 3-Hydroxyanthranilate
   3-hydroxyanthranilate [extracellular] ⇌ 3-hydroxyanthranilate [cytosol]

2682. transport of phosphatidate-LD-PC pool (cytosol to endoplasmic reticulum)
   phosphatidate-LD-PC pool [endoplasmic reticulum] → phosphatidate-LD-PC pool [cytosol]

2683. exchange of NADP+ and NADPH (cytosol to nucleus)
   NADP+ [cytosol] + NADPH [nucleus] ⇌ NADP+ [nucleus] + NADPH [cytosol]

2684. transport of glycogen (cytosol to extracellular)
   glycogen [cytosol] ⇌ glycogen [extracellular]

2685. transport of glycophosphatidylinositol... (cytosol to endoplasmic reticulum)
   glycophosphatidylinositol-(GPI)-anchored-protein-precursor [endoplasmic reticulum] ⇌ glycophosphatidylinositol-(GPI)-anchored-protein-precursor [cytosol]

2686. transport of glycophosphatidylinositol... (cytosol to extracellular)
   glycophosphatidylinositol-(GPI)-anchored-protein-precursor [cytosol] ⇌ glycophosphatidylinositol-(GPI)-anchored-protein-precursor [extracellular]